Phosphate and sulfur in Paenibacillus barengoltzii G22
Subsystem of EMBL GEMs Paenibacillus barengoltzii G22, a genome-scale metabolic model of Paenibacillus barengoltzii G22. It holds 5 reactions and 1 gene.
The model file names no subsystems; reactions are grouped by the subsystem or pathway that their identifiers have in BiGG, VMH, KEGG or MetaCyc, so a group may be only a fragment of its pathway.

1. FMN dependent monooxygenase  ethanesulfonate
   O2 + Ethanesulfonate + Flavin mononucleotide reduced → Acetaldehyde + FMN + H+ + H2O + Sulfite  (cytosol)
   Genes: C812_RS06925 [WP_016311949_1]

2. FmnRD dependent monooxygenase  methanesulfonate
   Methanesulfonate + O2 + Flavin mononucleotide reduced → Formaldehyde + FMN + H+ + H2O + Sulfite  (cytosol)
   Genes: C812_RS06925 [WP_016311949_1]

3. FMN dependent monooxygenase  taurine
   O2 + Taurine + Flavin mononucleotide reduced → FMN + H+ + H2O + Sulfite + Aminoacetaldehyde  (cytosol)
   Genes: C812_RS06925 [WP_016311949_1]

4. FMN dependent monooxygenase  sulfoacetate
   O2 + Flavin mononucleotide reduced + Sulfoacetate → FMN + Glyoxylate + H+ + H2O + Sulfite  (cytosol)
   Genes: C812_RS06925 [WP_016311949_1]

5. FMN dependent monooxygenase  isethionate
   O2 + Flavin mononucleotide reduced + Isethionate → FMN + Glycolaldehyde + H+ + H2O + Sulfite  (cytosol)
   Genes: C812_RS06925 [WP_016311949_1]